# Biosynthesis of cofactors - Georgenia wutianyii
KEGG pathway gez01240
Organism: Georgenia wutianyii (Prokaryotes > Bacteria > Actinomycetota > Georgenia)
Derived from the reference map by orthology, which does not show that the pathway is active here.
Only part of this genome's gene assignments is listed here.
Class: Pathway map

Pyrimidine ribonucleotide biosynthesis, UMP => UDP/UTP,CDP/CTP (module M00052, complete in this genome)
1. UMP <=> UDP. ATP + UMP <=> ADP + UDP (R00158, EC 2.7.4.22). Catalysed by uridylate kinase: FE251_04970.
2. UDP <=> UTP. ATP + UDP <=> ADP + UTP (R00156, EC 2.7.4.6). Catalysed by nucleoside-diphosphate kinase: FE251_04790.
3. UTP => CTP. ATP + UTP + Ammonia <=> ADP + Orthophosphate + CTP (R00571, EC 6.3.4.2). Catalysed by CTP synthase: FE251_10515. Alternatively: ATP + UTP + L-Glutamine + H2O <=> ADP + Orthophosphate + CTP + L-Glutamate (R00573, EC 6.3.4.2). Catalysed by CTP synthase: FE251_10515.
4. CTP <=> CDP. ATP + CDP <=> ADP + CTP (R00570, EC 2.7.4.6). Catalysed by nucleoside-diphosphate kinase: FE251_04790.

Coenzyme A biosynthesis, pantothenate => CoA (module M00120, complete in this genome)
1. Pantothenate => D-4'-Phosphopantothenate. ATP + Pantothenate <=> ADP + D-4'-Phosphopantothenate (R03018, EC 2.7.1.33). Catalysed by type I pantothenate kinase: FE251_13000.
2. D-4'-Phosphopantothenate => (R)-4'-Phosphopantothenoyl-L-cysteine. CTP + D-4'-Phosphopantothenate + L-Cysteine <=> CMP + Diphosphate + (R)-4'-Phosphopantothenoyl-L-cysteine (R04231, EC 6.3.2.5). Catalysed by phosphopantothenoylcysteine decarboxylase / phosphopantothenate---cysteine ligase: coaBC (FE251_07210).
3. (R)-4'-Phosphopantothenoyl-L-cysteine => Pantetheine 4'-phosphate. (R)-4'-Phosphopantothenoyl-L-cysteine <=> Pantetheine 4'-phosphate + CO2 (R03269, EC 4.1.1.36). Catalysed by phosphopantothenoylcysteine decarboxylase / phosphopantothenate---cysteine ligase: coaBC.
4. Pantetheine 4'-phosphate => Dephospho-CoA. ATP + Pantetheine 4'-phosphate <=> Diphosphate + Dephospho-CoA (R03035, EC 2.7.7.3). Catalysed by pantetheine-phosphate adenylyltransferase: coaD (FE251_10910).
5. Dephospho-CoA => CoA. ATP + Dephospho-CoA <=> ADP + CoA (R00130, EC 2.7.1.24). Catalysed by dephospho-CoA kinase: FE251_08035.

Adenine ribonucleotide biosynthesis, IMP => ADP,ATP (module M00049, complete in this genome)
1. IMP => N6-(1,2-Dicarboxyethyl)-AMP. GTP + IMP + L-Aspartate <=> GDP + Orthophosphate + N6-(1,2-Dicarboxyethyl)-AMP (R01135, EC 6.3.4.4). Catalysed by adenylosuccinate synthase: FE251_14375.
2. N6-(1,2-Dicarboxyethyl)-AMP => AMP. N6-(1,2-Dicarboxyethyl)-AMP <=> Fumarate + AMP (R01083, EC 4.3.2.2). Catalysed by adenylosuccinate lyase: purB (FE251_15000).
3. AMP => ADP. ATP + AMP <=> 2 ADP (R00127, EC 2.7.4.3). Catalysed by adenylate kinase: FE251_13230.
4. ADP => ATP. ATP + NDP <=> ADP + Nucleoside triphosphate (R00331, EC 2.7.4.6). Catalysed by nucleoside-diphosphate kinase: FE251_04790.

Tetrahydrofolate biosynthesis, GTP => THF (module M00126, partly present)
1. GTP => Formamidopyrimidine nucleoside triphosphate. GTP + H2O <=> Formamidopyrimidine nucleoside triphosphate (R00428, EC 3.5.4.16). Catalysed by GTP cyclohydrolase IA: folE (FE251_13935).
2. Formamidopyrimidine nucleoside triphosphate => 2,5-Diaminopyrimidine nucleoside triphosphate. Formamidopyrimidine nucleoside triphosphate + H2O <=> 2,5-Diaminopyrimidine nucleoside triphosphate + Formate (R05046, EC 3.5.4.16). Catalysed by GTP cyclohydrolase IA: folE.
3. 2,5-Diaminopyrimidine nucleoside triphosphate <=> 2,5-Diamino-6-(5'-triphosphoryl-3',4'-trihydroxy-2'-oxopentyl)-amino-4-oxopyrimidine (R05048, EC 3.5.4.16). Catalysed by GTP cyclohydrolase IA: folE.
4. 2,5-Diamino-6-(5'-triphosphoryl-3',4'-trihydroxy-2'-oxopentyl)-amino-4-oxopyrimidine => 7,8-Dihydroneopterin 3'-triphosphate. 7,8-Dihydroneopterin 3'-triphosphate + H2O <=> 2,5-Diamino-6-(5'-triphosphoryl-3',4'-trihydroxy-2'-oxopentyl)-amino-4-oxopyrimidine (R04639, EC 3.5.4.16). Catalysed by GTP cyclohydrolase IA: folE.
5. 7,8-Dihydroneopterin 3'-triphosphate => Dihydroneopterin phosphate. Reaction R04638.
6. Dihydroneopterin phosphate => 7,8-Dihydroneopterin. Reaction R04621.
- Alternative to steps 5-6: 7,8-Dihydroneopterin 3'-triphosphate => 7,8-Dihydroneopterin. 7,8-Dihydroneopterin 3'-triphosphate + 3 H2O <=> 7,8-Dihydroneopterin + 3 Orthophosphate (R04620, EC 3.1.3.1). Catalysed by alkaline phosphatase: FE251_11985.
7. 7,8-Dihydroneopterin => 6-(Hydroxymethyl)-7,8-dihydropterin. 7,8-Dihydroneopterin <=> Glycolaldehyde + 6-(Hydroxymethyl)-7,8-dihydropterin (R03504, EC 4.1.2.25). Catalysed by dihydroneopterin aldolase / 2-amino-4-hydroxy-6-hydroxymethyldihydropteridine diphosphokinase: folK (FE251_13925).
8. 6-(Hydroxymethyl)-7,8-dihydropterin => 6-Hydroxymethyl-7,8-dihydropterin diphosphate. ATP + 6-(Hydroxymethyl)-7,8-dihydropterin <=> AMP + 6-Hydroxymethyl-7,8-dihydropterin diphosphate (R03503, EC 2.7.6.3). Catalysed by dihydroneopterin aldolase / 2-amino-4-hydroxy-6-hydroxymethyldihydropteridine diphosphokinase: folK.
9. From the product of step 7: 6-(Hydroxymethyl)-7,8-dihydropterin => Dihydropteroate. 6-(Hydroxymethyl)-7,8-dihydropterin + 4-Aminobenzoate <=> Dihydropteroate + H2O (R03066, EC 2.5.1.15). Catalysed by dihydropteroate synthase: folP (FE251_13930).
10. From the product of step 8: 6-Hydroxymethyl-7,8-dihydropterin diphosphate => Dihydropteroate. 6-Hydroxymethyl-7,8-dihydropterin diphosphate + 4-Aminobenzoate <=> Diphosphate + Dihydropteroate (R03067, EC 2.5.1.15). Catalysed by dihydropteroate synthase: folP.
11. Dihydropteroate => Dihydrofolate. ATP + Dihydropteroate + L-Glutamate <=> ADP + Orthophosphate + Dihydrofolate (R02237, EC 6.3.2.12, 6.3.2.17). Catalysed by dihydrofolate synthase / folylpolyglutamate synthase: FE251_04760.
12. Dihydrofolate <=> Tetrahydrofolate. Tetrahydrofolate + NAD+ <=> Dihydrofolate + NADH + H+ (R00936, EC 1.5.1.3). Catalysed by dihydrofolate reductase: FE251_04165. Alternatively: Tetrahydrofolate + NADP+ <=> Dihydrofolate + NADPH + H+ (R00939, EC 1.5.1.3). Catalysed by dihydrofolate reductase: FE251_04165.

Menaquinone biosynthesis, chorismate (+ polyprenyl-PP) => menaquinol (module M00116, partly present)
1. Chorismate <=> Isochorismate (R01717, EC 5.4.4.2). Catalysed by menaquinone-specific isochorismate synthase: FE251_13560.
2. Isochorismate => 2-Succinyl-5-enolpyruvyl-6-hydroxy-3-cyclohexene-1-carboxylate. Isochorismate + 2-Oxoglutarate <=> 2-Succinyl-5-enolpyruvyl-6-hydroxy-3-cyclohexene-1-carboxylate + CO2 (R08165, EC 2.2.1.9). Catalysed by 2-succinyl-5-enolpyruvyl-6-hydroxy-3-cyclohexene-1-carboxylate synthase: menD (FE251_13615).
3. 2-Succinyl-5-enolpyruvyl-6-hydroxy-3-cyclohexene-1-carboxylate => (1R,6R)-6-Hydroxy-2-succinylcyclohexa-2,4-diene-1-carboxylate. Reaction R08166.
4. (1R,6R)-6-Hydroxy-2-succinylcyclohexa-2,4-diene-1-carboxylate => 2-Succinylbenzoate. 2-Succinylbenzoate + H2O <=> (1R,6R)-6-Hydroxy-2-succinylcyclohexa-2,4-diene-1-carboxylate (R04031, EC 4.2.1.113). Catalysed by o-succinylbenzoate synthase: FE251_13620.
5. 2-Succinylbenzoate => 2-Succinylbenzoyl-CoA. ATP + 2-Succinylbenzoate + CoA <=> AMP + Diphosphate + 2-Succinylbenzoyl-CoA (R04030, EC 6.2.1.26). Catalysed by o-succinylbenzoate---CoA ligase: FE251_13645.
6. 2-Succinylbenzoyl-CoA => 1,4-Dihydroxy-2-naphthoyl-CoA. 2-Succinylbenzoyl-CoA <=> 1,4-Dihydroxy-2-naphthoyl-CoA + H2O (R07263, EC 4.1.3.36). Catalysed by naphthoate synthase: FE251_13635.
7. 1,4-Dihydroxy-2-naphthoyl-CoA => 1,4-Dihydroxy-2-naphthoate. Reaction R07262.
8. 1,4-Dihydroxy-2-naphthoate + all-trans-Polyprenyl diphosphate => Demethylmenaquinol. all-trans-Polyprenyl diphosphate + 1,4-Dihydroxy-2-naphthoate <=> Demethylmenaquinol + Diphosphate + CO2 (R10757, EC 2.5.1.74). Catalysed by 1,4-dihydroxy-2-naphthoate polyprenyltransferase: FE251_13650.
9. Demethylmenaquinol => Menaquinol. Demethylmenaquinol + S-Adenosyl-L-methionine <=> Menaquinol + S-Adenosyl-L-homocysteine (R09736, EC 2.1.1.163). Catalysed by demethylmenaquinone methyltransferase / 2-methoxy-6-polyprenyl-1,4-benzoquinol methylase: FE251_14655.

De novo pyrimidine biosynthesis, glutamine (+ PRPP) => UMP (module M00051, partly present)
1. L-Glutamine => Carbamoyl phosphate. 2 ATP + L-Glutamine + HCO3- + H2O <=> 2 ADP + Orthophosphate + L-Glutamate + Carbamoyl phosphate (R00575, EC 6.3.5.5). Catalysed by carbamoyl-phosphate synthase large subunit: carB (FE251_07185), FE251_11490; carbamoyl-phosphate synthase small subunit: carA (FE251_07180).
2. Carbamoyl phosphate => N-Carbamoyl-L-aspartate. Carbamoyl phosphate + L-Aspartate <=> Orthophosphate + N-Carbamoyl-L-aspartate (R01397, EC 2.1.3.2). Catalysed by aspartate carbamoyltransferase catalytic subunit: FE251_07170.
3. N-Carbamoyl-L-aspartate => (S)-Dihydroorotate. (S)-Dihydroorotate + H2O <=> N-Carbamoyl-L-aspartate (R01993, EC 3.5.2.3). Catalysed by dihydroorotase: FE251_07175.
4. (S)-Dihydroorotate => Orotate. (S)-Dihydroorotate + Quinone <=> Orotate + Hydroquinone (R01868, EC 1.3.5.2). Catalysed by dihydroorotate dehydrogenase: FE251_08960.
5. Orotate + 5-Phospho-alpha-D-ribose 1-diphosphate => Orotidine 5'-phosphate. Orotidine 5'-phosphate + Diphosphate <=> Orotate + 5-Phospho-alpha-D-ribose 1-diphosphate (R01870, EC 2.4.2.10). Catalysed by orotate phosphoribosyltransferase: FE251_14415.
6. Orotidine 5'-phosphate => UMP. Orotidine 5'-phosphate <=> UMP + CO2 (R00965, EC 4.1.1.23). Catalysed by orotidine-5'-phosphate decarboxylase: pyrF (FE251_07190).

Pantothenate biosynthesis, valine/L-aspartate => pantothenate (module M00119, partly present)
1. L-Valine <=> 3-Methyl-2-oxobutanoic acid. L-Valine + 2-Oxoglutarate <=> 3-Methyl-2-oxobutanoic acid + L-Glutamate (R01214, EC 2.6.1.42). Catalysed by branched-chain amino acid aminotransferase: FE251_04460, FE251_08495.
2. 3-Methyl-2-oxobutanoic acid => 2-Dehydropantoate. 5,10-Methylenetetrahydrofolate + 3-Methyl-2-oxobutanoic acid + H2O <=> Tetrahydrofolate + 2-Dehydropantoate (R01226, EC 2.1.2.11). Catalysed by 3-methyl-2-oxobutanoate hydroxymethyltransferase: panB (FE251_06060).
3. 2-Dehydropantoate => (R)-Pantoate. Reaction R02472.
4. New starting compound: L-Aspartate => beta-Alanine. L-Aspartate <=> beta-Alanine + CO2 (R00489, EC 4.1.1.11). Catalysed by aspartate 1-decarboxylase: FE251_13900.
5. (R)-Pantoate + beta-Alanine => Pantothenate. ATP + (R)-Pantoate + beta-Alanine <=> AMP + Diphosphate + Pantothenate (R02473, EC 6.3.2.1). Catalysed by pantoate--beta-alanine ligase: FE251_13905.

Molybdenum cofactor biosynthesis, GTP => molybdenum cofactor (module M00880, partly present)
1. GTP => (8S)-3',8-Cyclo-7,8-dihydroguanosine 5'-triphosphate. GTP + S-Adenosyl-L-methionine + Reduced acceptor <=> (8S)-3',8-Cyclo-7,8-dihydroguanosine 5'-triphosphate + 5'-Deoxyadenosine + L-Methionine + Acceptor (R09394, EC 4.1.99.22). Catalysed by GTP 3',8-cyclase: moaA (FE251_01565).
2. (8S)-3',8-Cyclo-7,8-dihydroguanosine 5'-triphosphate => Precursor Z. (8S)-3',8-Cyclo-7,8-dihydroguanosine 5'-triphosphate + H2O <=> Precursor Z + Diphosphate (R11372, EC 4.6.1.17). Catalysed by cyclic pyranopterin monophosphate synthase: moaC (FE251_01575).
3. Precursor Z => Molybdopterin. Precursor Z + 2 Thiocarboxy-[sulfur-carrier protein] <=> Molybdopterin + 2 Sulfur-carrier protein (R09395, EC 2.8.1.12). Catalysed by molybdopterin synthase catalytic subunit: FE251_01560.
4. Molybdopterin => Adenylated molybdopterin. Reaction R09726.
5. Adenylated molybdopterin => Molybdoenzyme molybdenum cofactor. Adenylated molybdopterin + Molybdate <=> Molybdoenzyme molybdenum cofactor + AMP + H2O (R09735, EC 2.10.1.1). Catalysed by molybdopterin molybdotransferase: FE251_01585, FE251_01950.

C1-unit interconversion, prokaryotes (module M00140, partly present)
1. Tetrahydrofolate => 5,10-Methylenetetrahydrofolate. 5,10-Methylenetetrahydrofolate + Glycine + H2O <=> Tetrahydrofolate + L-Serine (R00945, EC 2.1.2.1). Catalysed by glycine hydroxymethyltransferase: FE251_12625.
2. 5,10-Methylenetetrahydrofolate <=> 5,10-Methenyltetrahydrofolate. 5,10-Methylenetetrahydrofolate + NADP+ <=> 5,10-Methenyltetrahydrofolate + NADPH (R01220, EC 1.5.1.5). Catalysed by methylenetetrahydrofolate dehydrogenase (NADP+) / methenyltetrahydrofolate cyclohydrolase: FE251_12620.
3. 5,10-Methenyltetrahydrofolate <=> 10-Formyltetrahydrofolate. 5,10-Methenyltetrahydrofolate + H2O <=> 10-Formyltetrahydrofolate + H+ (R01655, EC 3.5.4.9). Catalysed by methylenetetrahydrofolate dehydrogenase (NADP+) / methenyltetrahydrofolate cyclohydrolase: FE251_12620.
4. 10-Formyltetrahydrofolate => Tetrahydrofolate. Reaction R00943.

Further reactions
- L-Glutamate => L-Glutamyl-tRNA(Glu). tRNA(Glu) + L-Glutamate + ATP <=> L-Glutamyl-tRNA(Glu) + Diphosphate + AMP (R05578, EC 6.1.1.17). Catalysed by glutamyl-tRNA synthetase: FE251_11305.
- Protoporphyrinogen IX => Protoporphyrin. Protoporphyrinogen IX + 3 Quinone <=> Protoporphyrin + 3 Hydroquinone (R09489, EC 1.3.5.3). Catalysed by menaquinone-dependent protoporphyrinogen oxidase: FE251_10645.
- Protoporphyrin => Heme. Protoporphyrin + Fe2+ <=> Heme + 2 H+ (R00310, EC 4.98.1.1). Catalysed by protoporphyrin/coproporphyrin ferrochelatase: FE251_06775.
- Malonyl-[acp] methyl ester => 3-Ketoglutaryl-[acp] methyl ester. Malonyl-[acp] methyl ester + Malonyl-[acyl-carrier protein] <=> 3-Ketoglutaryl-[acp] methyl ester + CO2 + Acyl-carrier protein (R10115, EC 2.3.1.179). Catalysed by 3-oxoacyl-[acyl-carrier-protein] synthase II: FE251_05910.
- 3-Ketoglutaryl-[acp] methyl ester => 3-Hydroxyglutaryl-[acp] methyl ester. 3-Ketoglutaryl-[acp] methyl ester + NADPH + H+ <=> 3-Hydroxyglutaryl-[acp] methyl ester + NADP+ (R10116, EC 1.1.1.100). Catalysed by 3-oxoacyl-[acyl-carrier protein] reductase: FE251_10660, FE251_14325, FE251_14575.
- Glutaryl-[acp] methyl ester => 3-Ketopimeloyl-[acp] methyl ester. Glutaryl-[acp] methyl ester + Malonyl-[acyl-carrier protein] <=> 3-Ketopimeloyl-[acp] methyl ester + CO2 + Acyl-carrier protein (R10119, EC 2.3.1.179). Catalysed by 3-oxoacyl-[acyl-carrier-protein] synthase II: FE251_05910.
- 3-Ketopimeloyl-[acp] methyl ester => 3-Hydroxypimeloyl-[acp] methyl ester. 3-Ketopimeloyl-[acp] methyl ester + NADPH + H+ <=> 3-Hydroxypimeloyl-[acp] methyl ester + NADP+ (R10120, EC 1.1.1.100). Catalysed by 3-oxoacyl-[acyl-carrier protein] reductase: FE251_10660, FE251_14325, FE251_14575.
- Riboflavin => FMN. ATP + Riboflavin <=> ADP + FMN (R00549, EC 2.7.1.26). Catalysed by riboflavin kinase / FMN adenylyltransferase: FE251_05065.
- FMN => FAD. ATP + FMN <=> Diphosphate + FAD (R00161, EC 2.7.7.2). Catalysed by riboflavin kinase / FMN adenylyltransferase: FE251_05065.
- Thiamin monophosphate => Thiamin diphosphate. ATP + Thiamin monophosphate <=> ADP + Thiamin diphosphate (R00617, EC 2.7.4.16). Catalysed by thiamine-monophosphate kinase: FE251_11000.
- 2-Methoxy-6-all-trans-polyprenyl-1,4-benzoquinol => 5-Methoxy-2-methyl-3-(all-trans-polyprenyl)benzene-1,4-diol. S-Adenosyl-L-methionine + 2-Methoxy-6-all-trans-polyprenyl-1,4-benzoquinol <=> S-Adenosyl-L-homocysteine + 5-Methoxy-2-methyl-3-(all-trans-polyprenyl)benzene-1,4-diol (R09737, EC 2.1.1.201). Catalysed by demethylmenaquinone methyltransferase / 2-methoxy-6-polyprenyl-1,4-benzoquinol methylase: FE251_14655.
- N1-(5-Phospho-alpha-D-ribosyl)-5,6-dimethylbenzimidazole => alpha-Ribazole. N1-(5-Phospho-alpha-D-ribosyl)-5,6-dimethylbenzimidazole + H2O <=> alpha-Ribazole + Orthophosphate (R04594, EC 3.1.3.73). Catalysed by ribonuclease H / adenosylcobalamin/alpha-ribazole phosphatase: FE251_05995.
- Coproporphyrin III => Fe-coproporphyrin III. Fe-coproporphyrin III + 2 H+ <=> Coproporphyrin III + Fe2+ (R11329, EC 4.99.1.9). Catalysed by protoporphyrin/coproporphyrin ferrochelatase: FE251_06775.
- Fe-coproporphyrin III => Heme. Fe-coproporphyrin III + 2 Hydrogen peroxide <=> Heme + 2 CO2 + 4 H2O (R11522, EC 1.3.98.5). Catalysed by hydrogen peroxide-dependent heme synthase: FE251_06780.
- Nicotinate D-ribonucleotide => Deamino-NAD+. ATP + Nicotinate D-ribonucleotide <=> Diphosphate + Deamino-NAD+ (R03005, EC 2.7.7.18). Catalysed by nicotinate-nucleotide adenylyltransferase: FE251_10490.
- Deamino-NAD+ => NAD+. ATP + Deamino-NAD+ + Ammonia <=> AMP + Diphosphate + NAD+ (R00189, EC 6.3.1.5). Catalysed by NAD+ synthase: nadE (FE251_03695).
- D-Fructose 6-phosphate => D-Mannose 6-phosphate. D-Mannose 6-phosphate <=> D-Fructose 6-phosphate (R00772, EC 5.3.1.8). Catalysed by mannose-6-phosphate isomerase: manA (FE251_02905).
- D-Glucose 1-phosphate => UDP-glucose. UTP + D-Glucose 1-phosphate <=> Diphosphate + UDP-glucose (R00289, EC 2.7.7.9). Catalysed by UTP--glucose-1-phosphate uridylyltransferase: FE251_01945.
- UDP-glucose => UDP-glucuronate. UDP-glucose + H2O + 2 NAD+ <=> UDP-glucuronate + 2 NADH + 2 H+ (R00286, EC 1.1.1.22). Catalysed by UDPglucose 6-dehydrogenase: FE251_02885.
- 2-Oxo-3-hydroxy-4-phosphobutanoate <=> O-Phospho-4-hydroxy-L-threonine. O-Phospho-4-hydroxy-L-threonine + 2-Oxoglutarate <=> 2-Oxo-3-hydroxy-4-phosphobutanoate + L-Glutamate (R05085, EC 2.6.1.52). Catalysed by phosphoserine aminotransferase: FE251_01755.
- Thiamin monophosphate => Thiamine. Thiamin monophosphate + H2O <=> Thiamine + Orthophosphate (R02135, EC 3.1.3.1). Catalysed by alkaline phosphatase: FE251_11985.
- Coenzyme F420-0 => Coenzyme F420-1. Coenzyme F420-0 + GTP + L-Glutamate <=> Coenzyme F420-1 + GDP + Orthophosphate (R09399, EC 6.3.2.31). Catalysed by coenzyme F420-0:L-glutamate ligase / coenzyme F420-1:gamma-L-glutamate ligase: cofE (FE251_04610).
- Coenzyme F420-1 => Coenzyme F420. Coenzyme F420-1 + GTP + L-Glutamate <=> Coenzyme F420 + GDP + Orthophosphate (R09400, EC 6.3.2.34). Catalysed by coenzyme F420-0:L-glutamate ligase / coenzyme F420-1:gamma-L-glutamate ligase: cofE.
- 3-Aminopropanal => beta-Alanine. 3-Aminopropanal + NAD+ + H2O <=> beta-Alanine + NADH + H+ (R00904, EC 1.2.1.3). Catalysed by aldehyde dehydrogenase (NAD+): FE251_10885.
- D-Ribose 5-phosphate + D-Glyceraldehyde 3-phosphate + L-Glutamine => Pyridoxal phosphate. D-Ribose 5-phosphate + D-Glyceraldehyde 3-phosphate + L-Glutamine <=> Pyridoxal phosphate + L-Glutamate + 3 H2O + Orthophosphate (R10089, EC 4.3.3.6). Catalysed by pyridoxal 5'-phosphate synthase pdxS subunit: pdxS (FE251_08330); pyridoxal 5'-phosphate synthase pdxT subunit: pdxT (FE251_08320).
- Chorismate => 4-Amino-4-deoxychorismate. Chorismate + L-Glutamine <=> 4-Amino-4-deoxychorismate + L-Glutamate (R01716, EC 2.6.1.85). Catalysed by para-aminobenzoate synthetase component II: FE251_00100; para-aminobenzoate synthetase component I: FE251_08490.
- Heme => Heme O. Heme + H2O + trans,trans-Farnesyl diphosphate <=> Heme O + Diphosphate (R07411, EC 2.5.1.141). Catalysed by heme o synthase: FE251_07930.
- Heme O => Heme A. Heme O + H2O + 2 Acceptor <=> Heme A + 2 Reduced acceptor (R07412, EC 1.17.99.9). Catalysed by heme a synthase: FE251_10500.
- GTP => 7,8-Dihydroneopterin 3'-triphosphate. GTP + H2O <=> 7,8-Dihydroneopterin 3'-triphosphate + Formate (R00424, EC 3.5.4.16). Catalysed by GTP cyclohydrolase IA: folE.
- 7,8-Dihydroneopterin 3'-triphosphate => 6-Pyruvoyltetrahydropterin. 7,8-Dihydroneopterin 3'-triphosphate <=> 6-Pyruvoyltetrahydropterin + Triphosphate (R04286, EC 4.2.3.12). Catalysed by 6-pyruvoyltetrahydropterin/6-carboxytetrahydropterin synthase: FE251_03710.
- NAD+ => NADP+. ATP + NAD+ <=> ADP + NADP+ (R00104, EC 2.7.1.23). Catalysed by NAD+ kinase: FE251_10550.
- Dihydrofolate <=> Folate. Dihydrofolate + NAD+ <=> Folate + NADH + H+ (R02235, EC 1.5.1.3). Catalysed by dihydrofolate reductase: FE251_04165.
- Folate => Tetrahydrofolate. Tetrahydrofolate + 2 NAD+ <=> Folate + 2 NADH + 2 H+ (R00937, EC 1.5.1.3). Catalysed by dihydrofolate reductase: FE251_04165.
- Tetrahydrofolate <=> THF-L-glutamate. ATP + Tetrahydrofolate + L-Glutamate <=> ADP + Orthophosphate + THF-L-glutamate (R00942, EC 6.3.2.17). Catalysed by dihydrofolate synthase / folylpolyglutamate synthase: FE251_04760.
- Folate => Tetrahydrofolate. Tetrahydrofolate + 2 NADP+ <=> Folate + 2 NADPH + 2 H+ (R00940, EC 1.5.1.3). Catalysed by dihydrofolate reductase: FE251_04165.
- Dihydrofolate <=> Folate. Dihydrofolate + NADP+ <=> Folate + NADPH + H+ (R02236, EC 1.5.1.3). Catalysed by dihydrofolate reductase: FE251_04165.
- Enzyme N6-(dihydrolipoyl)lysine <=> Enzyme N6-(lipoyl)lysine. Enzyme N6-(dihydrolipoyl)lysine + NAD+ <=> Enzyme N6-(lipoyl)lysine + NADH + H+ (R07618, EC 1.8.1.4). Catalysed by dihydrolipoyl dehydrogenase: lpdA (FE251_08985).
- Pyridoxal <=> Pyridoxal phosphate. ATP + Pyridoxal <=> ADP + Pyridoxal phosphate (R00174, EC 2.7.1.35). Catalysed by pyridoxine kinase: thiD (FE251_01740).
- L-Methionine => S-Adenosyl-L-methionine. Orthophosphate + Diphosphate + S-Adenosyl-L-methionine <=> ATP + L-Methionine + H2O (R00177, EC 2.5.1.6). Catalysed by S-adenosylmethionine synthetase: FE251_07215.
- Nicotinamide => Nicotinate. Nicotinamide + H2O <=> Nicotinate + Ammonia (R01268, EC 3.5.1.19). Catalysed by nicotinamidase/pyrazinamidase: FE251_02130.
- Nicotinate => Nicotinate D-ribonucleotide. Nicotinate D-ribonucleotide + Diphosphate + ADP + Orthophosphate <=> Nicotinate + 5-Phospho-alpha-D-ribose 1-diphosphate + ATP + H2O + H+ (R01724, EC 6.3.4.21). Catalysed by nicotinate phosphoribosyltransferase: FE251_03510.
- Pyridoxine <=> Pyridoxine phosphate. ATP + Pyridoxine <=> ADP + Pyridoxine phosphate (R01909, EC 2.7.1.35). Catalysed by pyridoxine kinase: thiD.
- L-Cysteine => [Enzyme]-S-sulfanylcysteine. [Enzyme]-cysteine + L-Cysteine <=> [Enzyme]-S-sulfanylcysteine + L-Alanine (R07460, EC 2.8.1.7). Catalysed by cysteine desulfurase: FE251_12040.
- Octanoic acid => [Lipoyl-carrier protein E2]-N6-octanoyl-L-lysine. ATP + Octanoic acid + Lipoyl-carrier protein E2 <=> [Lipoyl-carrier protein E2]-N6-octanoyl-L-lysine + AMP + Diphosphate (R12429, EC 6.3.1.20). Catalysed by lipoate---protein ligase: FE251_04470.
- 7,8-Dihydrobiopterin => Tetrahydrobiopterin. Tetrahydrobiopterin + NADP+ <=> 7,8-Dihydrobiopterin + NADPH + H+ (R11765, EC 1.5.1.3). Catalysed by dihydrofolate reductase: FE251_04165.
- THF-polyglutamate <=> THF-polyglutamate. ATP + THF-polyglutamate(n) + L-Glutamate <=> ADP + Orthophosphate + THF-polyglutamate(n+1) (R04241, EC 6.3.2.17). Catalysed by dihydrofolate synthase / folylpolyglutamate synthase: FE251_04760.

Modules complete in this genome
- Adenine ribonucleotide biosynthesis, IMP => ADP,ATP (M00049)
- Pyrimidine ribonucleotide biosynthesis, UMP => UDP/UTP,CDP/CTP (M00052)
- Coenzyme A biosynthesis, pantothenate => CoA (M00120)
- Pyridoxal phosphate biosynthesis, R5P + glyceraldehyde-3P + glutamine => pyridoxal-P (M00916)
